One subsystem of Male whole body metabolic reconstruction, Harvetta. (Digital-Metabolic-Twin-Centre/gpuGEM), a genome-scale metabolic model of Homo sapiens: 496 reactions and 30 genes (part 2 of 3).

167. N-Acetylglucosamine-6-Phosphate Synthase, EC 2.3.1.4
   Acetyl-CoA + Glucosamine 6-phosphate -> Hydrogen Ion + CoA + N-Acetyl-D-Glucosamine 6-Phosphate  (cytosol)
   Genes: GNPNAT1

168. Glutamine-Fructose-6-Phosphate Transaminase, EC 2.6.1.16
   L-Glutamine + Fructose 6-phosphate -> L-Glutamic acid + Glucosamine 6-phosphate  (cytosol)
   Genes: GFPT1 or GFPT2

169. UDP-D-Glucuronate Carboxy-Lyase (UDP-D-Xylose-Forming), EC 4.1.1.35
   Hydrogen Ion + Uridine diphosphate glucuronic acid -> CO2 + UDP-D-Xylose  (endoplasmic reticulum)
   Genes: UXS1

170. N-Acetylglucosamine Kinase, EC 2.7.1.59
   ATP + N-Acetyl-D-glucosamine -> Hydrogen Ion + ADP + N-Acetyl-D-Glucosamine 6-Phosphate  (cytosol)
   Genes: NAGK

171. Phosphoacetylglucosamine Mutase, EC 5.4.2.3
   N-Acetyl-D-Glucosamine 6-Phosphate <-> N-Acetyl-glucosamine 1-phosphate  (cytosol)
   Genes: PGM3

172. UDP-N-Acetylglucosamine Diphosphorylase, EC 2.7.7.23
   Hydrogen Ion + N-Acetyl-glucosamine 1-phosphate + Uridine triphosphate -> Pyrophosphate + Uridine diphosphate-N-acetylglucosamine  (cytosol)
   Genes: UAP1 or UAP1L1

173. UDP-N-Acetylglucosamine 4-Epimerase, EC 5.1.3.7
   Uridine diphosphate-N-acetylglucosamine <-> Uridine diphosphate-N-acetylgalactosamine  (cytosol)
   Genes: GALE or GALE

174. N-Acetylglucosamine-6-Phosphate Deacetylase, EC 3.5.1.25
   H2O + N-Acetyl-D-Glucosamine 6-Phosphate -> Glucosamine 6-phosphate + Acetic acid  (cytosol)
   Genes: AMDHD2

175. N-Acetylglucosamine-6-Phosphate Synthase, EC 2.3.1.4
   Acetyl-CoA + Glucosamine 6-phosphate -> Hydrogen Ion + CoA + N-Acetyl-D-Glucosamine 6-Phosphate  (cytosol)
   Genes: GNPNAT1

176. Glucosamine-6-Phosphate Deaminase, EC 3.5.99.6
   H2O + Glucosamine 6-phosphate -> Ammonia + Fructose 6-phosphate  (cytosol)
   Genes: GNPDA2 or GNPDA1

177. Glutamine-Fructose-6-Phosphate Transaminase, EC 2.6.1.16
   L-Glutamine + Fructose 6-phosphate -> L-Glutamic acid + Glucosamine 6-phosphate  (cytosol)
   Genes: GFPT1 or GFPT2

178. UDP-N-Acetyl-D-Glucosamine 2-Epimerase, EC 3.2.1.183, 5.1.3.14, 5.1.3.7
   H2O + Uridine diphosphate-N-acetylglucosamine -> Hydrogen Ion + Uridine 5'-diphosphate + N-Acetylmannosamine  (endoplasmic reticulum)
   Genes: GNE

179. UDP-D-Glucuronate Carboxy-Lyase (UDP-D-Xylose-Forming), EC 4.1.1.35
   Hydrogen Ion + Uridine diphosphate glucuronic acid -> CO2 + UDP-D-Xylose  (endoplasmic reticulum)
   Genes: UXS1

180. N-Acetylglucosamine 2-Epimerase, EC 5.1.3.8
   N-Acetyl-D-glucosamine <-> N-Acetylmannosamine  (cytosol)
   Genes: RENBP

181. N-Acetyl-D-Mannosamine Kinase, EC 2.7.1.60
   ATP + N-Acetylmannosamine -> Hydrogen Ion + ADP + N-Acetyl-D-mannosamine 6-phosphate  (cytosol)
   Genes: GNE or NAGK

182. N-Acetylneuraminate 9-Phosphate Pyruvate-Lyase (Pyruvate-Phosphorylating), EC 2.5.1.57
   H2O + N-Acetyl-D-mannosamine 6-phosphate + Phosphoenolpyruvic acid -> Phosphate + N-Acetylneuraminic acid 9-phosphate  (cytosol)
   Genes: NANS

183. N-Acetylneuraminate 9-Phosphate Phosphohydrolase, EC 3.1.3.29
   H2O + N-Acetylneuraminic acid 9-phosphate -> Phosphate + N-Acetylneuraminic acid  (cytosol)
   Genes: NANP or ACP5 or ACP6

184. CMP Sialic Acid Synthase, EC 2.7.7.43
   N-Acetylneuraminic acid + Cytidine triphosphate -> Pyrophosphate + Cytidine monophosphate N-acetylneuraminic acid  (cytosol)
   Genes: CMAS

185. N-Acetylglucosamine Kinase, EC 2.7.1.59
   ATP + N-Acetyl-D-glucosamine -> Hydrogen Ion + ADP + N-Acetyl-D-Glucosamine 6-Phosphate  (cytosol)
   Genes: NAGK

186. Phosphoacetylglucosamine Mutase, EC 5.4.2.3
   N-Acetyl-D-Glucosamine 6-Phosphate <-> N-Acetyl-glucosamine 1-phosphate  (cytosol)
   Genes: PGM3

187. UDP-N-Acetylglucosamine Diphosphorylase, EC 2.7.7.23
   Hydrogen Ion + N-Acetyl-glucosamine 1-phosphate + Uridine triphosphate -> Pyrophosphate + Uridine diphosphate-N-acetylglucosamine  (cytosol)
   Genes: UAP1 or UAP1L1

188. UDP-N-Acetyl-D-Glucosamine 2-Epimerase (Hydrolysis), EC 5.1.3.14
   H2O + Uridine diphosphate-N-acetylglucosamine -> Hydrogen Ion + Uridine 5'-diphosphate + N-Acetylmannosamine  (cytosol)
   Genes: GNE

189. N-Acetylneuraminate Lyase (Reversible), EC 4.1.3.3
   N-Acetylneuraminic acid <-> Pyruvic acid + N-Acetylmannosamine  (cytosol)

190. N-Acetylglucosamine 2-Epimerase, EC 5.1.3.8
   N-Acetyl-D-glucosamine <-> N-Acetylmannosamine  (cytosol)
   Genes: RENBP

191. "GDP-L-Fucose:NADP+ 4-Oxidoreductase (3, 5-Epimerizing)", EC 1.1.1.271
   Hydrogen Ion + NADH + GDP-4-Dehydro-6-deoxy-D-mannose -> NAD + GDP-L-fucose  (cytosol)
   Genes: GFUS

192. UDP-N-Acetylglucosamine 4-Epimerase, EC 5.1.3.7
   Uridine diphosphate-N-acetylglucosamine <-> Uridine diphosphate-N-acetylgalactosamine  (cytosol)
   Genes: GALE or GALE

193. N-Acetylglucosamine-6-Phosphate Deacetylase, EC 3.5.1.25
   H2O + N-Acetyl-D-Glucosamine 6-Phosphate -> Glucosamine 6-phosphate + Acetic acid  (cytosol)
   Genes: AMDHD2

194. N-Acetylglucosamine-6-Phosphate Synthase, EC 2.3.1.4
   Acetyl-CoA + Glucosamine 6-phosphate -> Hydrogen Ion + CoA + N-Acetyl-D-Glucosamine 6-Phosphate  (cytosol)
   Genes: GNPNAT1

195. Glucosamine-6-Phosphate Deaminase, EC 3.5.99.6
   H2O + Glucosamine 6-phosphate -> Ammonia + Fructose 6-phosphate  (cytosol)
   Genes: GNPDA2 or GNPDA1

196. Glutamine-Fructose-6-Phosphate Transaminase, EC 2.6.1.16
   L-Glutamine + Fructose 6-phosphate -> L-Glutamic acid + Glucosamine 6-phosphate  (cytosol)
   Genes: GFPT1 or GFPT2

197. CMP Sialic Acid Synthase, EC 2.7.7.43
   N-Acetylneuraminic acid + Cytidine triphosphate -> Pyrophosphate + Cytidine monophosphate N-acetylneuraminic acid  (cytosol)
   Genes: CMAS

198. Hexokinase, EC 2.7.1.1
   Inosine triphosphate + Glucosamine -> Hydrogen Ion + IDP + Glucosamine 6-phosphate  (cytosol)
   Genes: HK1 or HK2 or HK3

199. UDP-D-Glucuronate Carboxy-Lyase (UDP-D-Xylose-Forming), EC 4.1.1.35
   Hydrogen Ion + Uridine diphosphate glucuronic acid -> CO2 + UDP-D-Xylose  (endoplasmic reticulum)
   Genes: UXS1

200. N-Acetylglucosamine Kinase, EC 2.7.1.59
   ATP + N-Acetyl-D-glucosamine -> Hydrogen Ion + ADP + N-Acetyl-D-Glucosamine 6-Phosphate  (cytosol)
   Genes: NAGK

201. Phosphoacetylglucosamine Mutase, EC 5.4.2.3
   N-Acetyl-D-Glucosamine 6-Phosphate <-> N-Acetyl-glucosamine 1-phosphate  (cytosol)
   Genes: PGM3

202. UDP-N-Acetylglucosamine Diphosphorylase, EC 2.7.7.23
   Hydrogen Ion + N-Acetyl-glucosamine 1-phosphate + Uridine triphosphate -> Pyrophosphate + Uridine diphosphate-N-acetylglucosamine  (cytosol)
   Genes: UAP1 or UAP1L1

203. UDP-N-Acetylglucosamine 4-Epimerase, EC 5.1.3.7
   Uridine diphosphate-N-acetylglucosamine <-> Uridine diphosphate-N-acetylgalactosamine  (cytosol)
   Genes: GALE or GALE

204. "GDP-L-Fucose:NADP+ 4-Oxidoreductase (3, 5-Epimerizing)", EC 1.1.1.271
   Hydrogen Ion + NADH + GDP-4-Dehydro-6-deoxy-D-mannose -> NAD + GDP-L-fucose  (cytosol)
   Genes: GFUS

205. UDP-N-Acetylgalactosamine Diphosphorylase, EC 2.7.7.83
   Hydrogen Ion + Uridine triphosphate + N-Acetyl-D-galactosamine 1-phosphate -> Pyrophosphate + Uridine diphosphate-N-acetylgalactosamine  (cytosol)

206. UDP-N-Acetyl-D-Glucosamine 2-Epimerase, EC 3.2.1.183, 5.1.3.14, 5.1.3.7
   H2O + Uridine diphosphate-N-acetylglucosamine -> Hydrogen Ion + Uridine 5'-diphosphate + N-Acetylmannosamine  (endoplasmic reticulum)
   Genes: GNE

207. UDP-D-Glucuronate Carboxy-Lyase (UDP-D-Xylose-Forming), EC 4.1.1.35
   Hydrogen Ion + Uridine diphosphate glucuronic acid -> CO2 + UDP-D-Xylose  (endoplasmic reticulum)
   Genes: UXS1

208. N-Acetylglucosamine 2-Epimerase, EC 5.1.3.8
   N-Acetyl-D-glucosamine <-> N-Acetylmannosamine  (cytosol)
   Genes: RENBP

209. N-Acetyl-D-Mannosamine Kinase, EC 2.7.1.60
   ATP + N-Acetylmannosamine -> Hydrogen Ion + ADP + N-Acetyl-D-mannosamine 6-phosphate  (cytosol)
   Genes: GNE or NAGK

210. N-Acetylneuraminate 9-Phosphate Pyruvate-Lyase (Pyruvate-Phosphorylating), EC 2.5.1.57
   H2O + N-Acetyl-D-mannosamine 6-phosphate + Phosphoenolpyruvic acid -> Phosphate + N-Acetylneuraminic acid 9-phosphate  (cytosol)
   Genes: NANS

211. N-Acetylneuraminate 9-Phosphate Phosphohydrolase, EC 3.1.3.29
   H2O + N-Acetylneuraminic acid 9-phosphate -> Phosphate + N-Acetylneuraminic acid  (cytosol)
   Genes: NANP or ACP5 or ACP6

212. CMP Sialic Acid Synthase, EC 2.7.7.43
   N-Acetylneuraminic acid + Cytidine triphosphate -> Pyrophosphate + Cytidine monophosphate N-acetylneuraminic acid  (cytosol)
   Genes: CMAS

213. N-Acetylneuraminate Lyase (Reversible), EC 4.1.3.3
   N-Acetylneuraminic acid <-> Pyruvic acid + N-Acetylmannosamine  (cytosol)

214. N-Acetylglucosamine Kinase, EC 2.7.1.59
   ATP + N-Acetyl-D-glucosamine -> Hydrogen Ion + ADP + N-Acetyl-D-Glucosamine 6-Phosphate  (cytosol)
   Genes: NAGK

215. Phosphoacetylglucosamine Mutase, EC 5.4.2.3
   N-Acetyl-D-Glucosamine 6-Phosphate <-> N-Acetyl-glucosamine 1-phosphate  (cytosol)
   Genes: PGM3

216. UDP-N-Acetylglucosamine Diphosphorylase, EC 2.7.7.23
   Hydrogen Ion + N-Acetyl-glucosamine 1-phosphate + Uridine triphosphate -> Pyrophosphate + Uridine diphosphate-N-acetylglucosamine  (cytosol)
   Genes: UAP1 or UAP1L1

217. UDP-N-Acetylglucosamine 4-Epimerase, EC 5.1.3.7
   Uridine diphosphate-N-acetylglucosamine <-> Uridine diphosphate-N-acetylgalactosamine  (cytosol)
   Genes: GALE or GALE

218. N-Acetylglucosamine-6-Phosphate Deacetylase, EC 3.5.1.25
   H2O + N-Acetyl-D-Glucosamine 6-Phosphate -> Glucosamine 6-phosphate + Acetic acid  (cytosol)
   Genes: AMDHD2

219. Glucosamine-6-Phosphate Deaminase, EC 3.5.99.6
   H2O + Glucosamine 6-phosphate -> Ammonia + Fructose 6-phosphate  (cytosol)
   Genes: GNPDA2 or GNPDA1

220. Glutamine-Fructose-6-Phosphate Transaminase, EC 2.6.1.16
   L-Glutamine + Fructose 6-phosphate -> L-Glutamic acid + Glucosamine 6-phosphate  (cytosol)
   Genes: GFPT1 or GFPT2

221. N-Acetylglucosamine-6-Phosphate Synthase, EC 2.3.1.4
   Acetyl-CoA + Glucosamine 6-phosphate -> Hydrogen Ion + CoA + N-Acetyl-D-Glucosamine 6-Phosphate  (cytosol)
   Genes: GNPNAT1

222. "GDP-L-Fucose:NADP+ 4-Oxidoreductase (3, 5-Epimerizing)", EC 1.1.1.271
   Hydrogen Ion + NADH + GDP-4-Dehydro-6-deoxy-D-mannose -> NAD + GDP-L-fucose  (cytosol)
   Genes: GFUS

223. UDP-N-Acetyl-D-Glucosamine 2-Epimerase, EC 3.2.1.183, 5.1.3.14, 5.1.3.7
   H2O + Uridine diphosphate-N-acetylglucosamine -> Hydrogen Ion + Uridine 5'-diphosphate + N-Acetylmannosamine  (endoplasmic reticulum)
   Genes: GNE

224. UDP-D-Glucuronate Carboxy-Lyase (UDP-D-Xylose-Forming), EC 4.1.1.35
   Hydrogen Ion + Uridine diphosphate glucuronic acid -> CO2 + UDP-D-Xylose  (endoplasmic reticulum)
   Genes: UXS1

225. N-Acetylglucosamine 2-Epimerase, EC 5.1.3.8
   N-Acetyl-D-glucosamine <-> N-Acetylmannosamine  (cytosol)
   Genes: RENBP

226. N-Acetylneuraminate Lyase (Reversible), EC 4.1.3.3
   N-Acetylneuraminic acid <-> Pyruvic acid + N-Acetylmannosamine  (cytosol)

227. N-Acetyl-D-Mannosamine Kinase, EC 2.7.1.60
   ATP + N-Acetylmannosamine -> Hydrogen Ion + ADP + N-Acetyl-D-mannosamine 6-phosphate  (cytosol)
   Genes: GNE or NAGK

228. N-Acetylneuraminate 9-Phosphate Pyruvate-Lyase (Pyruvate-Phosphorylating), EC 2.5.1.57
   H2O + N-Acetyl-D-mannosamine 6-phosphate + Phosphoenolpyruvic acid -> Phosphate + N-Acetylneuraminic acid 9-phosphate  (cytosol)
   Genes: NANS

229. N-Acetylneuraminate 9-Phosphate Phosphohydrolase, EC 3.1.3.29
   H2O + N-Acetylneuraminic acid 9-phosphate -> Phosphate + N-Acetylneuraminic acid  (cytosol)
   Genes: NANP or ACP5 or ACP6

230. CMP Sialic Acid Synthase, EC 2.7.7.43
   N-Acetylneuraminic acid + Cytidine triphosphate -> Pyrophosphate + Cytidine monophosphate N-acetylneuraminic acid  (cytosol)
   Genes: CMAS

231. N-Acetylgalactosamine Kinase (ITP)
   N-Acetylgalactosamine + Inosine triphosphate -> Hydrogen Ion + N-Acetyl-D-galactosamine 1-phosphate + IDP  (cytosol)

232. UDP-N-Acetylgalactosamine Diphosphorylase, EC 2.7.7.83
   Hydrogen Ion + N-Acetyl-D-galactosamine 1-phosphate + Uridine triphosphate -> Pyrophosphate + Uridine diphosphate-N-acetylgalactosamine  (cytosol)

233. UDP-N-Acetylglucosamine 4-Epimerase, EC 5.1.3.7
   Uridine diphosphate-N-acetylglucosamine <-> Uridine diphosphate-N-acetylgalactosamine  (cytosol)
   Genes: GALE or GALE

234. "GDP-L-Fucose:NADP+ 4-Oxidoreductase (3, 5-Epimerizing)", EC 1.1.1.271
   Hydrogen Ion + NADH + GDP-4-Dehydro-6-deoxy-D-mannose -> NAD + GDP-L-fucose  (cytosol)
   Genes: GFUS

235. UDP-N-Acetylglucosamine Diphosphorylase, EC 2.7.7.23
   Hydrogen Ion + N-Acetyl-glucosamine 1-phosphate + Uridine triphosphate -> Pyrophosphate + Uridine diphosphate-N-acetylglucosamine  (cytosol)
   Genes: UAP1 or UAP1L1

236. N-Acetylglucosamine Kinase, EC 2.7.1.59
   ATP + N-Acetyl-D-glucosamine -> Hydrogen Ion + ADP + N-Acetyl-D-Glucosamine 6-Phosphate  (cytosol)
   Genes: NAGK

237. Phosphoacetylglucosamine Mutase, EC 5.4.2.3
   N-Acetyl-D-Glucosamine 6-Phosphate <-> N-Acetyl-glucosamine 1-phosphate  (cytosol)
   Genes: PGM3

238. UDP-N-Acetyl-D-Glucosamine 2-Epimerase, EC 3.2.1.183, 5.1.3.14, 5.1.3.7
   H2O + Uridine diphosphate-N-acetylglucosamine -> Hydrogen Ion + Uridine 5'-diphosphate + N-Acetylmannosamine  (endoplasmic reticulum)
   Genes: GNE

239. UDP-D-Glucuronate Carboxy-Lyase (UDP-D-Xylose-Forming), EC 4.1.1.35
   Hydrogen Ion + Uridine diphosphate glucuronic acid -> CO2 + UDP-D-Xylose  (endoplasmic reticulum)
   Genes: UXS1

240. N-Acetylglucosamine 2-Epimerase, EC 5.1.3.8
   N-Acetyl-D-glucosamine <-> N-Acetylmannosamine  (cytosol)
   Genes: RENBP

241. N-Acetyl-D-Mannosamine Kinase, EC 2.7.1.60
   ATP + N-Acetylmannosamine -> Hydrogen Ion + ADP + N-Acetyl-D-mannosamine 6-phosphate  (cytosol)
   Genes: GNE or NAGK

242. N-Acetylneuraminate 9-Phosphate Pyruvate-Lyase (Pyruvate-Phosphorylating), EC 2.5.1.57
   H2O + N-Acetyl-D-mannosamine 6-phosphate + Phosphoenolpyruvic acid -> Phosphate + N-Acetylneuraminic acid 9-phosphate  (cytosol)
   Genes: NANS

243. N-Acetylneuraminate 9-Phosphate Phosphohydrolase, EC 3.1.3.29
   H2O + N-Acetylneuraminic acid 9-phosphate -> Phosphate + N-Acetylneuraminic acid  (cytosol)
   Genes: NANP or ACP5 or ACP6

244. CMP Sialic Acid Synthase, EC 2.7.7.43
   N-Acetylneuraminic acid + Cytidine triphosphate -> Pyrophosphate + Cytidine monophosphate N-acetylneuraminic acid  (cytosol)
   Genes: CMAS

245. N-Acetylgalactosamine Kinase (ITP)
   N-Acetylgalactosamine + Inosine triphosphate -> Hydrogen Ion + N-Acetyl-D-galactosamine 1-phosphate + IDP  (cytosol)

246. UDP-N-Acetylgalactosamine Diphosphorylase, EC 2.7.7.83
   Hydrogen Ion + N-Acetyl-D-galactosamine 1-phosphate + Uridine triphosphate -> Pyrophosphate + Uridine diphosphate-N-acetylgalactosamine  (cytosol)

247. UDP-N-Acetylglucosamine 4-Epimerase, EC 5.1.3.7
   Uridine diphosphate-N-acetylglucosamine <-> Uridine diphosphate-N-acetylgalactosamine  (cytosol)
   Genes: GALE or GALE

248. "GDP-L-Fucose:NADP+ 4-Oxidoreductase (3, 5-Epimerizing)", EC 1.1.1.271
   Hydrogen Ion + NADH + GDP-4-Dehydro-6-deoxy-D-mannose -> NAD + GDP-L-fucose  (cytosol)
   Genes: GFUS

249. UDP-N-Acetylglucosamine Diphosphorylase, EC 2.7.7.23
   Hydrogen Ion + N-Acetyl-glucosamine 1-phosphate + Uridine triphosphate -> Pyrophosphate + Uridine diphosphate-N-acetylglucosamine  (cytosol)
   Genes: UAP1 or UAP1L1

250. N-Acetylglucosamine Kinase, EC 2.7.1.59
   ATP + N-Acetyl-D-glucosamine -> Hydrogen Ion + ADP + N-Acetyl-D-Glucosamine 6-Phosphate  (cytosol)
   Genes: NAGK

251. Phosphoacetylglucosamine Mutase, EC 5.4.2.3
   N-Acetyl-D-Glucosamine 6-Phosphate <-> N-Acetyl-glucosamine 1-phosphate  (cytosol)
   Genes: PGM3

252. UDP-D-Glucuronate Carboxy-Lyase (UDP-D-Xylose-Forming), EC 4.1.1.35
   Hydrogen Ion + Uridine diphosphate glucuronic acid -> CO2 + UDP-D-Xylose  (endoplasmic reticulum)
   Genes: UXS1

253. N-Acetylgalactosamine Kinase (ITP)
   N-Acetylgalactosamine + Inosine triphosphate -> Hydrogen Ion + N-Acetyl-D-galactosamine 1-phosphate + IDP  (cytosol)

254. UDP-N-Acetylgalactosamine Diphosphorylase, EC 2.7.7.83
   Hydrogen Ion + N-Acetyl-D-galactosamine 1-phosphate + Uridine triphosphate -> Pyrophosphate + Uridine diphosphate-N-acetylgalactosamine  (cytosol)

255. UDP-N-Acetylglucosamine 4-Epimerase, EC 5.1.3.7
   Uridine diphosphate-N-acetylglucosamine <-> Uridine diphosphate-N-acetylgalactosamine  (cytosol)
   Genes: GALE or GALE

256. "GDP-L-Fucose:NADP+ 4-Oxidoreductase (3, 5-Epimerizing)", EC 1.1.1.271
   Hydrogen Ion + NADH + GDP-4-Dehydro-6-deoxy-D-mannose -> NAD + GDP-L-fucose  (cytosol)
   Genes: GFUS

257. UDP-N-Acetylglucosamine Diphosphorylase, EC 2.7.7.23
   Hydrogen Ion + N-Acetyl-glucosamine 1-phosphate + Uridine triphosphate -> Pyrophosphate + Uridine diphosphate-N-acetylglucosamine  (cytosol)
   Genes: UAP1 or UAP1L1

258. N-Acetylglucosamine Kinase, EC 2.7.1.59
   ATP + N-Acetyl-D-glucosamine -> Hydrogen Ion + ADP + N-Acetyl-D-Glucosamine 6-Phosphate  (cytosol)
   Genes: NAGK

259. Phosphoacetylglucosamine Mutase, EC 5.4.2.3
   N-Acetyl-D-Glucosamine 6-Phosphate <-> N-Acetyl-glucosamine 1-phosphate  (cytosol)
   Genes: PGM3

260. N-Acetylgalactosamine Kinase (ITP)
   N-Acetylgalactosamine + Inosine triphosphate -> Hydrogen Ion + N-Acetyl-D-galactosamine 1-phosphate + IDP  (cytosol)

261. UDP-N-Acetylgalactosamine Diphosphorylase, EC 2.7.7.83
   Hydrogen Ion + N-Acetyl-D-galactosamine 1-phosphate + Uridine triphosphate -> Pyrophosphate + Uridine diphosphate-N-acetylgalactosamine  (cytosol)

262. UDP-N-Acetylglucosamine 4-Epimerase, EC 5.1.3.7
   Uridine diphosphate-N-acetylglucosamine <-> Uridine diphosphate-N-acetylgalactosamine  (cytosol)
   Genes: GALE or GALE

263. "GDP-L-Fucose:NADP+ 4-Oxidoreductase (3, 5-Epimerizing)", EC 1.1.1.271
   Hydrogen Ion + NADH + GDP-4-Dehydro-6-deoxy-D-mannose -> NAD + GDP-L-fucose  (cytosol)
   Genes: GFUS

264. UDP-N-Acetylglucosamine Diphosphorylase, EC 2.7.7.23
   Hydrogen Ion + N-Acetyl-glucosamine 1-phosphate + Uridine triphosphate -> Pyrophosphate + Uridine diphosphate-N-acetylglucosamine  (cytosol)
   Genes: UAP1 or UAP1L1

265. N-Acetylglucosamine Kinase, EC 2.7.1.59
   ATP + N-Acetyl-D-glucosamine -> Hydrogen Ion + ADP + N-Acetyl-D-Glucosamine 6-Phosphate  (cytosol)
   Genes: NAGK

266. Phosphoacetylglucosamine Mutase, EC 5.4.2.3
   N-Acetyl-D-Glucosamine 6-Phosphate <-> N-Acetyl-glucosamine 1-phosphate  (cytosol)
   Genes: PGM3

267. N-Acetylglucosamine-6-Phosphate Deacetylase, EC 3.5.1.25
   H2O + N-Acetyl-D-Glucosamine 6-Phosphate -> Glucosamine 6-phosphate + Acetic acid  (cytosol)
   Genes: AMDHD2

268. N-Acetylglucosamine-6-Phosphate Synthase, EC 2.3.1.4
   Acetyl-CoA + Glucosamine 6-phosphate -> Hydrogen Ion + CoA + N-Acetyl-D-Glucosamine 6-Phosphate  (cytosol)
   Genes: GNPNAT1

269. Glucosamine-6-Phosphate Deaminase, EC 3.5.99.6
   H2O + Glucosamine 6-phosphate -> Ammonia + Fructose 6-phosphate  (cytosol)
   Genes: GNPDA2 or GNPDA1

270. Glutamine-Fructose-6-Phosphate Transaminase, EC 2.6.1.16
   L-Glutamine + Fructose 6-phosphate -> L-Glutamic acid + Glucosamine 6-phosphate  (cytosol)
   Genes: GFPT1 or GFPT2

271. UDP-N-Acetyl-D-Glucosamine 2-Epimerase, EC 3.2.1.183, 5.1.3.14, 5.1.3.7
   H2O + Uridine diphosphate-N-acetylglucosamine -> Hydrogen Ion + Uridine 5'-diphosphate + N-Acetylmannosamine  (endoplasmic reticulum)
   Genes: GNE

272. UDP-D-Glucuronate Carboxy-Lyase (UDP-D-Xylose-Forming), EC 4.1.1.35
   Hydrogen Ion + Uridine diphosphate glucuronic acid -> CO2 + UDP-D-Xylose  (endoplasmic reticulum)
   Genes: UXS1

273. N-Acetylglucosamine Kinase, EC 2.7.1.59
   ATP + N-Acetyl-D-glucosamine -> Hydrogen Ion + ADP + N-Acetyl-D-Glucosamine 6-Phosphate  (cytosol)
   Genes: NAGK

274. Phosphoacetylglucosamine Mutase, EC 5.4.2.3
   N-Acetyl-D-Glucosamine 6-Phosphate <-> N-Acetyl-glucosamine 1-phosphate  (cytosol)
   Genes: PGM3

275. UDP-N-Acetylglucosamine Diphosphorylase, EC 2.7.7.23
   Hydrogen Ion + N-Acetyl-glucosamine 1-phosphate + Uridine triphosphate -> Pyrophosphate + Uridine diphosphate-N-acetylglucosamine  (cytosol)
   Genes: UAP1 or UAP1L1

276. N-Acetylglucosamine-6-Phosphate Deacetylase, EC 3.5.1.25
   H2O + N-Acetyl-D-Glucosamine 6-Phosphate -> Glucosamine 6-phosphate + Acetic acid  (cytosol)
   Genes: AMDHD2

277. N-Acetylglucosamine-6-Phosphate Synthase, EC 2.3.1.4
   Acetyl-CoA + Glucosamine 6-phosphate -> Hydrogen Ion + CoA + N-Acetyl-D-Glucosamine 6-Phosphate  (cytosol)
   Genes: GNPNAT1

278. "GDP-L-Fucose:NADP+ 4-Oxidoreductase (3, 5-Epimerizing)", EC 1.1.1.271
   Hydrogen Ion + NADH + GDP-4-Dehydro-6-deoxy-D-mannose -> NAD + GDP-L-fucose  (cytosol)
   Genes: GFUS

279. UDP-N-Acetylgalactosamine Diphosphorylase, EC 2.7.7.83
   Hydrogen Ion + Uridine triphosphate + N-Acetyl-D-galactosamine 1-phosphate -> Pyrophosphate + Uridine diphosphate-N-acetylgalactosamine  (cytosol)

280. Glucosamine-6-Phosphate Deaminase, EC 3.5.99.6
   H2O + Glucosamine 6-phosphate -> Ammonia + Fructose 6-phosphate  (cytosol)
   Genes: GNPDA2 or GNPDA1

281. Glutamine-Fructose-6-Phosphate Transaminase, EC 2.6.1.16
   L-Glutamine + Fructose 6-phosphate -> L-Glutamic acid + Glucosamine 6-phosphate  (cytosol)
   Genes: GFPT1 or GFPT2

282. N-Acetylgalactosamine Kinase, EC 2.7.1.157, 2.7.1.162
   ATP + N-Acetylgalactosamine -> Hydrogen Ion + ADP + N-Acetyl-D-galactosamine 1-phosphate  (cytosol)

283. UDP-N-Acetylgalactosamine Diphosphorylase, EC 2.7.7.83
   Hydrogen Ion + N-Acetyl-D-galactosamine 1-phosphate + Uridine triphosphate -> Pyrophosphate + Uridine diphosphate-N-acetylgalactosamine  (cytosol)

284. UDP-N-Acetylglucosamine 4-Epimerase, EC 5.1.3.7
   Uridine diphosphate-N-acetylglucosamine <-> Uridine diphosphate-N-acetylgalactosamine  (cytosol)
   Genes: GALE or GALE

285. "GDP-L-Fucose:NADP+ 4-Oxidoreductase (3, 5-Epimerizing)", EC 1.1.1.271
   Hydrogen Ion + NADH + GDP-4-Dehydro-6-deoxy-D-mannose -> NAD + GDP-L-fucose  (cytosol)
   Genes: GFUS

286. UDP-N-Acetylglucosamine Diphosphorylase, EC 2.7.7.23
   Hydrogen Ion + N-Acetyl-glucosamine 1-phosphate + Uridine triphosphate -> Pyrophosphate + Uridine diphosphate-N-acetylglucosamine  (cytosol)
   Genes: UAP1 or UAP1L1

287. N-Acetylglucosamine Kinase, EC 2.7.1.59
   ATP + N-Acetyl-D-glucosamine -> Hydrogen Ion + ADP + N-Acetyl-D-Glucosamine 6-Phosphate  (cytosol)
   Genes: NAGK

288. Phosphoacetylglucosamine Mutase, EC 5.4.2.3
   N-Acetyl-D-Glucosamine 6-Phosphate <-> N-Acetyl-glucosamine 1-phosphate  (cytosol)
   Genes: PGM3

289. N-Acetylneuraminate 9-Phosphate Pyruvate-Lyase (Pyruvate-Phosphorylating)
   H2O + Phosphoenolpyruvic acid + Mannose 6-phosphate -> Phosphate + 2-Keto-3-Deoxy-D-Glycero-D-Galactononic Acid 9-Phosphate  (cytosol)
   Genes: NANS

290. 2-Keto-3Deoxy-D-Glycero-D-Galactononic Acid Phosphohydrolase
   H2O + 2-Keto-3-Deoxy-D-Glycero-D-Galactononic Acid 9-Phosphate -> Phosphate + 3-Deoxy-D-glycero-D-galacto-2-nonulosonic acid  (cytosol)

291. CMP Sialic Acid Synthase, EC 2.7.7.43
   N-Acetylneuraminic acid + Cytidine triphosphate -> Pyrophosphate + Cytidine monophosphate N-acetylneuraminic acid  (cytosol)
   Genes: CMAS

292. UDP-D-Glucuronate Carboxy-Lyase (UDP-D-Xylose-Forming), EC 4.1.1.35
   Hydrogen Ion + Uridine diphosphate glucuronic acid -> CO2 + UDP-D-Xylose  (endoplasmic reticulum)
   Genes: UXS1

293. N-Acetylglucosamine Kinase, EC 2.7.1.59
   ATP + N-Acetyl-D-glucosamine -> Hydrogen Ion + ADP + N-Acetyl-D-Glucosamine 6-Phosphate  (cytosol)
   Genes: NAGK

294. Phosphoacetylglucosamine Mutase, EC 5.4.2.3
   N-Acetyl-D-Glucosamine 6-Phosphate <-> N-Acetyl-glucosamine 1-phosphate  (cytosol)
   Genes: PGM3

295. UDP-N-Acetylglucosamine Diphosphorylase, EC 2.7.7.23
   Hydrogen Ion + N-Acetyl-glucosamine 1-phosphate + Uridine triphosphate -> Pyrophosphate + Uridine diphosphate-N-acetylglucosamine  (cytosol)
   Genes: UAP1 or UAP1L1

296. UDP-N-Acetylglucosamine 4-Epimerase, EC 5.1.3.7
   Uridine diphosphate-N-acetylglucosamine <-> Uridine diphosphate-N-acetylgalactosamine  (cytosol)
   Genes: GALE or GALE

297. UDP-N-Acetylgalactosamine Diphosphorylase, EC 2.7.7.83
   Hydrogen Ion + Uridine triphosphate + N-Acetyl-D-galactosamine 1-phosphate -> Pyrophosphate + Uridine diphosphate-N-acetylgalactosamine  (cytosol)

298. N-Acetylglucosamine 2-Epimerase, EC 5.1.3.8
   N-Acetyl-D-glucosamine <-> N-Acetylmannosamine  (cytosol)
   Genes: RENBP

299. N-Acetylneuraminate Lyase (Reversible), EC 4.1.3.3
   N-Acetylneuraminic acid <-> Pyruvic acid + N-Acetylmannosamine  (cytosol)

300. N-Acetyl-D-Mannosamine Kinase, EC 2.7.1.60
   ATP + N-Acetylmannosamine -> Hydrogen Ion + ADP + N-Acetyl-D-mannosamine 6-phosphate  (cytosol)
   Genes: GNE or NAGK

301. N-Acetylneuraminate 9-Phosphate Pyruvate-Lyase (Pyruvate-Phosphorylating), EC 2.5.1.57
   H2O + N-Acetyl-D-mannosamine 6-phosphate + Phosphoenolpyruvic acid -> Phosphate + N-Acetylneuraminic acid 9-phosphate  (cytosol)
   Genes: NANS

302. N-Acetylneuraminate 9-Phosphate Phosphohydrolase, EC 3.1.3.29
   H2O + N-Acetylneuraminic acid 9-phosphate -> Phosphate + N-Acetylneuraminic acid  (cytosol)
   Genes: NANP or ACP5 or ACP6

303. CMP Sialic Acid Synthase, EC 2.7.7.43
   N-Acetylneuraminic acid + Cytidine triphosphate -> Pyrophosphate + Cytidine monophosphate N-acetylneuraminic acid  (cytosol)
   Genes: CMAS

304. UDP-D-Glucuronate Carboxy-Lyase (UDP-D-Xylose-Forming), EC 4.1.1.35
   Hydrogen Ion + Uridine diphosphate glucuronic acid -> CO2 + UDP-D-Xylose  (endoplasmic reticulum)
   Genes: UXS1

305. N-Acetylgalactosamine Kinase (ITP)
   N-Acetylgalactosamine + Inosine triphosphate -> Hydrogen Ion + N-Acetyl-D-galactosamine 1-phosphate + IDP  (cytosol)

306. UDP-N-Acetylgalactosamine Diphosphorylase, EC 2.7.7.83
   Hydrogen Ion + N-Acetyl-D-galactosamine 1-phosphate + Uridine triphosphate -> Pyrophosphate + Uridine diphosphate-N-acetylgalactosamine  (cytosol)

307. UDP-N-Acetylglucosamine 4-Epimerase, EC 5.1.3.7
   Uridine diphosphate-N-acetylglucosamine <-> Uridine diphosphate-N-acetylgalactosamine  (cytosol)
   Genes: GALE or GALE

308. UDP-N-Acetylglucosamine Diphosphorylase, EC 2.7.7.23
   Hydrogen Ion + N-Acetyl-glucosamine 1-phosphate + Uridine triphosphate -> Pyrophosphate + Uridine diphosphate-N-acetylglucosamine  (cytosol)
   Genes: UAP1 or UAP1L1

309. N-Acetylglucosamine Kinase, EC 2.7.1.59
   ATP + N-Acetyl-D-glucosamine -> Hydrogen Ion + ADP + N-Acetyl-D-Glucosamine 6-Phosphate  (cytosol)
   Genes: NAGK

310. Phosphoacetylglucosamine Mutase, EC 5.4.2.3
   N-Acetyl-D-Glucosamine 6-Phosphate <-> N-Acetyl-glucosamine 1-phosphate  (cytosol)
   Genes: PGM3

311. N-Acetylneuraminate 9-Phosphate Pyruvate-Lyase (Pyruvate-Phosphorylating)
   H2O + Phosphoenolpyruvic acid + Mannose 6-phosphate -> Phosphate + 2-Keto-3-Deoxy-D-Glycero-D-Galactononic Acid 9-Phosphate  (cytosol)
   Genes: NANS

312. 2-Keto-3Deoxy-D-Glycero-D-Galactononic Acid Phosphohydrolase
   H2O + 2-Keto-3-Deoxy-D-Glycero-D-Galactononic Acid 9-Phosphate -> Phosphate + 3-Deoxy-D-glycero-D-galacto-2-nonulosonic acid  (cytosol)

313. N-Acetylneuraminate Lyase (Reversible), EC 4.1.3.3
   N-Acetylneuraminic acid <-> Pyruvic acid + N-Acetylmannosamine  (cytosol)

314. N-Acetylglucosamine 2-Epimerase, EC 5.1.3.8
   N-Acetyl-D-glucosamine <-> N-Acetylmannosamine  (cytosol)
   Genes: RENBP

315. CMP Sialic Acid Synthase, EC 2.7.7.43
   N-Acetylneuraminic acid + Cytidine triphosphate -> Pyrophosphate + Cytidine monophosphate N-acetylneuraminic acid  (cytosol)
   Genes: CMAS

316. UDP-N-Acetyl-D-Glucosamine 2-Epimerase, EC 3.2.1.183, 5.1.3.14, 5.1.3.7
   H2O + Uridine diphosphate-N-acetylglucosamine -> Hydrogen Ion + Uridine 5'-diphosphate + N-Acetylmannosamine  (endoplasmic reticulum)
   Genes: GNE

317. UDP-D-Glucuronate Carboxy-Lyase (UDP-D-Xylose-Forming), EC 4.1.1.35
   Hydrogen Ion + Uridine diphosphate glucuronic acid -> CO2 + UDP-D-Xylose  (endoplasmic reticulum)
   Genes: UXS1

318. N-Acetylgalactosamine Kinase (ITP)
   N-Acetylgalactosamine + Inosine triphosphate -> Hydrogen Ion + N-Acetyl-D-galactosamine 1-phosphate + IDP  (cytosol)

319. UDP-N-Acetylgalactosamine Diphosphorylase, EC 2.7.7.83
   Hydrogen Ion + N-Acetyl-D-galactosamine 1-phosphate + Uridine triphosphate -> Pyrophosphate + Uridine diphosphate-N-acetylgalactosamine  (cytosol)

320. UDP-N-Acetylglucosamine 4-Epimerase, EC 5.1.3.7
   Uridine diphosphate-N-acetylglucosamine <-> Uridine diphosphate-N-acetylgalactosamine  (cytosol)
   Genes: GALE or GALE

321. UDP-N-Acetylglucosamine Diphosphorylase, EC 2.7.7.23
   Hydrogen Ion + N-Acetyl-glucosamine 1-phosphate + Uridine triphosphate -> Pyrophosphate + Uridine diphosphate-N-acetylglucosamine  (cytosol)
   Genes: UAP1 or UAP1L1

322. "GDP-L-Fucose:NADP+ 4-Oxidoreductase (3, 5-Epimerizing)", EC 1.1.1.271
   Hydrogen Ion + NADH + GDP-4-Dehydro-6-deoxy-D-mannose -> NAD + GDP-L-fucose  (cytosol)
   Genes: GFUS

323. N-Acetylglucosamine Kinase, EC 2.7.1.59
   ATP + N-Acetyl-D-glucosamine -> Hydrogen Ion + ADP + N-Acetyl-D-Glucosamine 6-Phosphate  (cytosol)
   Genes: NAGK

324. Phosphoacetylglucosamine Mutase, EC 5.4.2.3
   N-Acetyl-D-Glucosamine 6-Phosphate <-> N-Acetyl-glucosamine 1-phosphate  (cytosol)
   Genes: PGM3

325. N-Acetylglucosamine-6-Phosphate Deacetylase, EC 3.5.1.25
   H2O + N-Acetyl-D-Glucosamine 6-Phosphate -> Glucosamine 6-phosphate + Acetic acid  (cytosol)
   Genes: AMDHD2

326. N-Acetylglucosamine-6-Phosphate Synthase, EC 2.3.1.4
   Acetyl-CoA + Glucosamine 6-phosphate -> Hydrogen Ion + CoA + N-Acetyl-D-Glucosamine 6-Phosphate  (cytosol)
   Genes: GNPNAT1

327. Glucosamine-6-Phosphate Deaminase, EC 3.5.99.6
   H2O + Glucosamine 6-phosphate -> Ammonia + Fructose 6-phosphate  (cytosol)
   Genes: GNPDA2 or GNPDA1

328. Glutamine-Fructose-6-Phosphate Transaminase, EC 2.6.1.16
   L-Glutamine + Fructose 6-phosphate -> L-Glutamic acid + Glucosamine 6-phosphate  (cytosol)
   Genes: GFPT1 or GFPT2

329. UDP-N-Acetyl-D-Glucosamine 2-Epimerase, EC 3.2.1.183, 5.1.3.14, 5.1.3.7
   H2O + Uridine diphosphate-N-acetylglucosamine -> Hydrogen Ion + Uridine 5'-diphosphate + N-Acetylmannosamine  (endoplasmic reticulum)
   Genes: GNE

330. UDP-D-Glucuronate Carboxy-Lyase (UDP-D-Xylose-Forming), EC 4.1.1.35
   Hydrogen Ion + Uridine diphosphate glucuronic acid -> CO2 + UDP-D-Xylose  (endoplasmic reticulum)
   Genes: UXS1

Subsystem: Aminosugar metabolism